Pyruvate metabolism in an organism or community that the file does not name
Subsystem of E. coli iJR904 (bioasp/meneco-pp), a genome-scale metabolic model of an organism or community that the file does not name. It holds 8 reactions.
The model file names no subsystems; reactions are grouped by the subsystem or pathway that their identifiers have in BiGG, VMH, KEGG or MetaCyc, so a group may be only a fragment of its pathway.

- Acetate + ATP C10H12N5O13P3 + CoA -> Diphosphate + AMP C10H12N5O7P + Acetyl-CoA in the cytosol. Acetyl-CoA synthetase (EC 6.2.1.1), no gene assigned.
- Acetaldehyde + CoA + NAD+ <-> H+ + Acetyl-CoA + NADH in the cytosol. Acetaldehyde dehydrogenase (acetylating) (EC 1.2.1.10), no gene assigned.
- Acetyl-CoA + Phosphate <-> Acetyl phosphate + CoA in the cytosol. Phosphotransacetylase (EC 2.3.1.8), no gene assigned.
- Ethanol + NAD+ <-> H+ + Acetaldehyde + NADH in the cytosol. Alcohol dehydrogenase (ethanol) (EC 1.1.1.1, 1.1.1.71), no gene assigned.
- lac-D + NAD+ <-> Pyruvate + H+ + NADH in the cytosol. D-lactate dehydrogenase (EC 1.1.1.28), no gene assigned.
- CoA + Pyruvate -> Formate + Acetyl-CoA in the cytosol. Pyruvate formate lyase (EC 2.3.1.54), no gene assigned.
- Formate + H+ -> CO2 + Hydrogen in the cytosol. Formate-hydrogen lyase, no gene assigned.
- H+ + Oxaloacetate -> Pyruvate + CO2 in the cytosol. Oxaloacetate decarboxylase (EC 1.1.1.38, 1.1.1.40, 4.1.1.3), no gene assigned.